One subsystem of Gut microbiome atlas model msp_0017, a genome-scale metabolic model of Roseburia intestinalis (metagenomic species pangenome msp_0017): 3 reactions.
The model file names no subsystems; reactions are grouped by the subsystem or pathway that their identifiers have in BiGG, VMH, KEGG or MetaCyc, so a group may be only a fragment of its pathway.

- H+ + Pyridoxamine phosphate + dTDP 1-ester with (6R)-5,6-dihydro-4-hydroxy-6-methyl-5-oxo-2H-pyran <-> Pyridoxal phosphate + dTDP-3-amino-2,3,6-trideoxy-D-threo-hexopyranos-4-ulose in the cytosol. rxn04480, no gene assigned.
- S-Adenosyl-L-methionine + dTDP-3-amino-2,3,6-trideoxy-D-threo-hexopyranos-4-ulose -> S-Adenosyl-homocysteine + H+ + dTDP-3-amino-2,3,6-trideoxy-C-methyl-D-erythro-hexopyranos-4-ulose in the cytosol. rxn04476, no gene assigned.
- FMN + (S)-4-Hydroxymandelate -> FMNH2 + 4-Hydroxybenzoylformate in the cytosol. rxn04482, no gene assigned.

Subsystem: Biosynthesis of vancomycin group antibiotics